Taurine and hypotaurine metabolism in Mycobacterium kansasii ATCC 12478
Subsystem of KBase model GCF_000157895.3, a genome-scale metabolic model of Mycobacterium kansasii ATCC 12478. It holds 3 reactions and 3 genes.
The model file names no subsystems; reactions are grouped by the subsystem or pathway that their identifiers have in BiGG, VMH, KEGG or MetaCyc, so a group may be only a fragment of its pathway.

1. ATP:acetate phosphotransferase (rxn00225_c0), EC 2.7.2.1, 2.7.2.15
   ATP + Acetate <=> ADP + Acetylphosphate  (cytosol)
   Genes: MKAN_RS16990

2. acetyl-CoA:phosphate acetyltransferase (rxn00173_c0), EC 2.3.1.8
   Phosphate + Acetyl-CoA <=> CoA + Acetylphosphate  (cytosol)
   Genes: pta [MKAN_RS16985]

3. Taurine, 2-oxoglutarate:O2 oxidoreductase (sulfite-forming) (rxn03630_c0), EC 1.14.11.17
   O2 + 2-Oxoglutarate + Taurine => CO2 + Succinate + Sulfite + Aminoacetaldehyde  (cytosol)
   Genes: MKAN_RS19400